One subsystem of Empty model structure (CompBtBs/COBRAxy), a genome-scale metabolic model of an organism or community that the file does not name: 5 reactions and 12 genes.

1. MTR, EC 2.1.1.13
   5methylTHFc + homocysteinec => Hc + methioninec + THFc  (cytosol)
   Genes: MTR

2. MAT, EC 2.5.1.6
   ATPc + H2Oc + methioninec => SAMc + Pic + Ppic  (cytosol)
   Genes: MAT1A or (MAT2B and MAT2A)

3. HNMT
   SAMc + THFc => 5methylTHFc + SAHc  (cytosol)
   Genes: HNMT

4. AHCY, EC 3.3.1.1
   SAHc + H2Oc => adenosinec + homocysteinec  (cytosol)
   Genes: AQP8 or MIP or AQP5 or AQP2 or AQP4 or AQP1

5. ADK, EC 2.7.1.20, 2.7.1.74
   adenosinec + ATPc => ADPc + AMPc + Hc  (cytosol)
   Genes: ADK

Genes: MTR, MAT1A, MAT2B, MAT2A, HNMT, AQP8, MIP, AQP5, AQP2, AQP4, AQP1, ADK

Subsystem: ['Cysteine and methionine cycle']